(S)-lactate fermentation to propanoate, acetate and hydrogen in an organism or community that the file does not name
Subsystem of 374_genome (pavan-kumar-s/community_modelling), a genome-scale metabolic model of an organism or community that the file does not name. It holds 7 reactions and 6 genes.

1. ATP:acetate phosphotransferase (rxn00225_c0), EC 2.7.2.1
   ATP + Acetate <=> ADP + Acetylphosphate  (cytosol)
   Genes: NODE_2_284086_282911 or NODE_2_285429_284236

2. acetyl-CoA:phosphate acetyltransferase (rxn00173_c0), EC 2.3.1.8
   Phosphate + Acetyl-CoA <=> CoA + Acetylphosphate  (cytosol)
   Genes: NODE_2_281608_282543

3. (S)-Lactate:NAD+ oxidoreductase (rxn00499_c0), EC 1.1.1.27
   NAD + L-Lactate <=> H+ + NADH + Pyruvate  (cytosol)
   Genes: NODE_2_315979_315065

4. Acetyl-CoA:formate C-acetyltransferase (rxn00157_c0), EC 2.3.1.54
   Pyruvate + CoA => Formate + Acetyl-CoA  (cytosol)
   Genes: NODE_1_162563_164569

5. 3-Mercaptolactate:NAD+ oxidoreductase (rxn02228_c0), EC 1.1.1.27
   NAD + 3-Mercaptolactate <=> H+ + NADH + Mercaptopyruvate  (cytosol)
   Genes: NODE_2_315979_315065

6. propanoyl-CoA:formate C-propanoyltransferase (rxn04794_c0), EC 2.3.1.54
   CoA + 2-Oxobutyrate => Formate + Propionyl-CoA  (cytosol)
   Genes: NODE_1_162563_164569

7. methylmalonyl-CoA carboxy-lyase (rxn15539_c0), EC 4.1.1.9
   H+ + L-methylmalonyl-CoA => CO2 + Propionyl-CoA  (cytosol)
   Genes: NODE_1_350256_351491